AGORA2 Salmonella enterica subsp enterica serovar Newport str CVM N1543: Purine synthesis
Organism: Salmonella enterica subsp enterica serovar Newport str CVM N1543
13 reactions and 14 genes.

1. adenylsuccinate lyase, EC 4.3.2.2
   N6-(1,2-Dicarboxyethyl)-AMP <-> AMP + Fumarate  (cytosol)
   Genes: (WP_000423763.1 or SEEN543_RS19860) or (SEEN543_RS19860 or WP_000423763.1)

2. adenylosuccinate lyase, EC 4.3.2.2
   (S)-2-[5-Amino-1-(5-phospho-D-ribosyl)imidazole-4-carboxamido]succinate <-> 5-Amino-1-(5-Phospho-D-ribosyl)imidazole-4-carboxamide + Fumarate  (cytosol)
   Genes: (WP_000423763.1 or SEEN543_RS19860) or (SEEN543_RS19860 or WP_000423763.1)

3. Phosphoribosylaminoimidazolecarboxamide Formyltransferase, EC 2.1.2.3
   10-Formyltetrahydrofolate + 5-Amino-1-(5-Phospho-D-ribosyl)imidazole-4-carboxamide <-> 5-Formamido-1-(5-phospho-D-ribosyl)imidazole-4-carboxamide + 5,6,7,8-Tetrahydrofolate  (cytosol)
   Genes: 858307.3.1646_12.peg

4. IMP Cyclohydrolase, EC 2.1.2.3, 3.5.4.10
   H2O + IMP <-> 5-Formamido-1-(5-phospho-D-ribosyl)imidazole-4-carboxamide  (cytosol)
   Genes: 858307.3.1646_12.peg

5. Glutamine Phosphoribosyldiphosphate Amidotransferase, EC 2.4.2.14
   L-glutamine + H2O + 5-Phospho-alpha-D-ribose 1-diphosphate -> L-glutamate + Diphosphate + 5-Phospho-beta-D-ribosylamine  (cytosol)
   Genes: 858307.3.4754.peg

6. phosphoribosylglycinamide synthetase, EC 6.3.4.13
   ATP + Glycine + 5-Phospho-beta-D-ribosylamine -> ADP + N1-(5-Phospho-D-ribosyl)glycinamide + H+ + phosphate  (cytosol)
   Genes: 858307.3.1645.peg

7. phosphoribosylglycinamide formyltransferase, irreversible, EC 2.1.2.2
   10-Formyltetrahydrofolate + N1-(5-Phospho-D-ribosyl)glycinamide -> N2-Formyl-N1-(5-phospho-D-ribosyl)glycinamide + H+ + 5,6,7,8-Tetrahydrofolate  (cytosol)
   Genes: 858307.3.1315_3.peg or 858307.3.2959_4.peg

8. Phosphoribosylformylglycinamidine Synthase, EC 6.3.5.3
   ATP + N2-Formyl-N1-(5-phospho-D-ribosyl)glycinamide + L-glutamine + H2O -> ADP + 2-(Formamido)-N1-(5-phospho-D-ribosyl)acetamidine + L-glutamate + H+ + phosphate  (cytosol)
   Genes: 858307.3.549_5_6.peg or 858307.3.549_5_6.peg

9. phosphoribosylaminoimidazole synthase, EC 6.3.3.1
   ATP + 2-(Formamido)-N1-(5-phospho-D-ribosyl)acetamidine -> ADP + 5-amino-1-(5-phospho-D-ribosyl)imidazole + 2 H+ + phosphate  (cytosol)
   Genes: 858307.3.1314_8.peg

10. Phosphoribosylaminoimidazole carboxylase, EC 4.1.1.21
   5-amino-1-(5-phospho-D-ribosyl)imidazole + ATP + Bicarbonate -> 5-amino-1-(5-phospho-D-ribosyl)imidazole-4-carboxylate + ADP + H+ + phosphate  (cytosol)
   Genes: 858307.3.2113_9.peg

11. phosphoribosylaminoimidazolesuccinocarboxamide synthase, EC 6.3.2.6
   5-amino-1-(5-phospho-D-ribosyl)imidazole-4-carboxylate + L-aspartate + ATP -> (S)-2-[5-Amino-1-(5-phospho-D-ribosyl)imidazole-4-carboxamido]succinate + ADP + H+ + phosphate  (cytosol)
   Genes: 858307.3.1299_10.peg

12. GAR transformylase-T, EC 2.1.2.-
   ATP + Formate + N1-(5-Phospho-D-ribosyl)glycinamide -> ADP + N2-Formyl-N1-(5-phospho-D-ribosyl)glycinamide + H+ + phosphate  (cytosol)
   Genes: WP_000173429.1 or SEEN543_RS23405

13. Insosine Kinase, EC 2.7.1.73
   ATP + Inosine -> ADP + H+ + IMP  (cytosol)
   Genes: SEEN543_RS15815

Genes: WP_000423763.1, SEEN543_RS19860, 858307.3.1646_12.peg, 858307.3.2113_9.peg, 858307.3.1315_3.peg, 858307.3.2959_4.peg, WP_000173429.1, SEEN543_RS23405, 858307.3.4754.peg, SEEN543_RS15815, 858307.3.1645.peg, 858307.3.1314_8.peg, 858307.3.1299_10.peg, 858307.3.549_5_6.peg